One subsystem of AGORA2 Bacillus cereus BAG4O 1, a genome-scale metabolic model of Bacillus cereus BAG4O 1, version 2.01: 12 reactions and 26 genes.

1. L-arabinitol:NADP oxidoreductase, EC 1.1.1.21
   L-arabinitol + Nicotinamide adenine dinucleotide phosphate <=> L-arabinose + proton + Nicotinamide adenine dinucleotide phosphate - reduced  (cytosol)
   Genes: IE7_RS20015 or IE7_RS24840 or IE7_RS00560

2. L-arabinose isomerase, EC 5.3.1.4
   L-arabinose <=> L-Ribulose  (cytosol)
   Genes: WP_000138689.1 or IE7_RS14160 or IE7_RS27890

3. 2-dehydro-3-deoxygluconokinase, EC 2.7.1.178, 2.7.1.45
   2-Dehydro-3-deoxy-D-gluconate + ATP => 2-Dehydro-3-deoxy-D-gluconate 6-phosphate + ADP + proton  (cytosol)
   Genes: IE7_RS03160

4. D ribose aldose ketose isomerase
   D-ribose <=> D-ribulose  (cytosol)
   Genes: IE7_RS05680

5. L-Galactono-1,4-lactone:oxygen 3-oxidoreductase
   L-Galactono-1,4-lactone + O2 <=> L-ascorbate + Hydrogen peroxide + proton  (cytosol)
   Genes: WP_000860357.1 or WP_001228111.1

6. D-Galactono-1,4-lactone hydroxyacylhydrolase
   gamma-D-Galactonolactone + Water <=> D-Galactonate + proton  (cytosol)
   Genes: WP_001254072.1

7. ATP:D-galacturonate 1-phosphotransferase
   ATP + D-Galacturonate <=> ADP + D-Galacturonate 1-phosphate  (cytosol)
   Genes: IE7_RS14570 or WP_000106112.1 or IE7_RS14275 or WP_001080551.1 or IE7_RS15245 or WP_000537078.1

8. ATP:D-ribulose-5-phosphate 1-phosphotransferase, EC 2.7.1.19
   ATP + D-ribulose 5-phosphate(2-) <=> ADP + proton + D-Ribulose 1,5-bisphosphate  (cytosol)
   Genes: WP_000359533.1

9. L-ribulose-5-phosphate 3-epimerase, EC 5.1.3.22, 5.-.-.-
   L-Ribulose 5-phosphate <=> L-Xylulose 5-phosphate  (cytosol)
   Genes: 1053185.3.3766_38.peg

10. UDP galactose:undecaprenyl-phosphate galactose phosphotransferase
   Undecaprenyl phosphate + UDP-D-galactose(2-) <=> alpha-D-Galactosyl-diphosphoundecaprenol + UMP  (cytosol)
   Genes: IE7_RS07355 or IE7_RS25765

11. UDPglucoseNAD+ oxidoreductase, EC 1.1.1.22
   Water + 2 Nicotinamide adenine dinucleotide + UDPglucose <=> 3 proton + 2 Nicotinamide adenine dinucleotide - reduced + UDP-D-glucuronate  (cytosol)
   Genes: WP_000704915.1 or IE7_RS25375 or IE7_RS01920

12. xylose isomerase, EC 5.3.1.5
   aldehydo-D-xylose <=> D-xylulose  (cytosol)
   Genes: WP_000103658.1 or IE7_RS23975

Genes: IE7_RS20015, IE7_RS24840, IE7_RS00560, WP_000138689.1, IE7_RS14160, IE7_RS27890, IE7_RS03160, IE7_RS05680, WP_000860357.1, WP_001228111.1, WP_001254072.1, IE7_RS14570, WP_000106112.1, IE7_RS14275, WP_001080551.1, IE7_RS15245, WP_000537078.1, WP_000359533.1, 1053185.3.3766_38.peg, IE7_RS07355, IE7_RS25765, WP_000704915.1, IE7_RS25375, IE7_RS01920, WP_000103658.1, IE7_RS23975

Subsystem: Pentose and glucuronate interconversions